# Cardiolipin Biosynthesis CL(i-12:0/i-14:0/i-22:0/a-25:0) (SMP0052002, PW052910)

Organism: Homo sapiens
Category: Disease

## Reactions
1. NADH + Dihydroxyacetone phosphate + Hydrogen Ion => NAD + Glycerol 3-phosphate; catalyst: Glycerol-3-phosphate dehydrogenase [NAD(+)], cytoplasmic (GPD1)
2. Isododecanoyl-CoA + Glycerol 3-phosphate => Coenzyme A + LPA(i-12:0/0:0); catalyst: Glycerol-3-phosphate acyltransferase 1, mitochondrial (GPAM)
3. LPA(i-12:0/0:0) + Isotetradecanoyl-CoA => Coenzyme A + PA(i-12:0/i-14:0); catalyst: 1-acyl-sn-glycerol-3-phosphate acyltransferase epsilon (AGPAT5)
4. PA(i-12:0/i-14:0) + Cytidine triphosphate => Pyrophosphate + CDP-DG(i-12:0/i-14:0); catalyst: Phosphatidate cytidylyltransferase 2 (CDS2); EC 2.7.7.41
5. Glycerol 3-phosphate + CDP-DG(i-12:0/i-14:0) => Cytidine monophosphate + PGP(i-12:0/i-14:0); catalyst: CDP-diacylglycerol--glycerol-3-phosphate 3-phosphatidyltransferase, mitochondrial (PGS1); EC 2.7.8.5
6. PGP(i-12:0/i-14:0) + Water => PG(i-12:0/i-14:0) + Phosphate; catalyst: Phosphatidylglycerophosphatase and protein-tyrosine phosphatase 1 (PTPMT1)
7. PG(i-12:0/i-14:0) + CDP-DG(i-22:0/a-25:0) => Cytidine monophosphate + CL(i-12:0/i-14:0/i-22:0/a-25:0); catalyst: Cardiolipin synthase (CRLS1)

## Linked pathways
Glycolysis via Dihydroxyacetone phosphate

## Proteins
Phosphatidate cytidylyltransferase 2 (CDS2, O95674); Cardiolipin synthase (CRLS1, Q9UJA2); CDP-diacylglycerol--glycerol-3-phosphate 3-phosphatidyltransferase, mitochondrial (PGS1, Q32NB8); Glycerol-3-phosphate acyltransferase 1, mitochondrial (GPAM, Q9HCL2); Glycerol-3-phosphate dehydrogenase [NAD(+)], cytoplasmic (GPD1, P21695); Phosphatidylglycerophosphatase and protein-tyrosine phosphatase 1 (PTPMT1, Q8WUK0); 1-acyl-sn-glycerol-3-phosphate acyltransferase epsilon (AGPAT5, Q9NUQ2)

## Metabolites
CDP-DG(i-12:0/i-14:0); CDP-DG(i-22:0/a-25:0); CL(i-12:0/i-14:0/i-22:0/a-25:0); Coenzyme A; Cytidine monophosphate; Cytidine triphosphate; Dihydroxyacetone phosphate; Glycerol 3-phosphate; Hydrogen Ion; Isododecanoyl-CoA; Isotetradecanoyl-CoA; LPA(i-12:0/0:0); NAD; NADH; PA(i-12:0/i-14:0); PG(i-12:0/i-14:0); PGP(i-12:0/i-14:0); Phosphate; Pyrophosphate; Water

## Description
Cardiolipin (CL) is an important component of the inner mitochondrial membrane where it constitutes about 20% of the total lipid composition. It is essential for the optimal function of numerous enzymes that are involved in mitochondrial energy metabolism. (Wikipedia) Cardiolipin biosynthesis occurs mainly in the mitochondria, but there also exists an alternative synthesis route for CDP-diacylglycerol that takes place in the endoplasmic reticulum. This second route may supplement this pathway. All membrane-localized enzymes are coloured dark green in the image. First, dihydroxyacetone phosphate (or glycerone phosphate) from glycolysis is used by the cytosolic enzyme glycerol-3-phosphate dehydrogenase [NAD(+)] to synthesize sn-glycerol 3-phosphate. Second, the mitochondrial outer membrane enzyme glycerol-3-phosphate acyltransferase esterifies an acyl-group to the sn-1 position of sn-glycerol 3-phosphate to form 1-acyl-sn-glycerol 3-phosphate (lysophosphatidic acid or LPA). Third, the enzyme 1-acyl-sn-glycerol-3-phosphate acyltransferase converts LPA into phosphatidic acid (PA or 1,2-diacyl-sn-glycerol 3-phosphate) by esterifying an acyl-group to the sn-2 position of the glycerol backbone. PA is then transferred to the inner mitochondrial membrane to continue cardiolipin synthesis. Fourth, magnesium-dependent phosphatidate cytidylyltransferase catalyzes the conversion of PA into CDP-diacylglycerol. Fifth, CDP-diacylglycerol--glycerol-3-phosphate 3-phosphatidyltransferase synthesizes phosphatidylglycerophosphate (PGP). Sixth, phosphatidylglycerophosphatase and protein-tyrosine phosphatase dephosphorylates PGP to form phosphatidylglycerol (PG). Last, cardiolipin synthase catalyzes the synthesis of cardiolipin by transferring a phosphatidyl group from a second CDP-diacylglycerol to PG. It requires a divalent metal cation cofactor. Newly synthesized cardiolipins undergo remodeling, a process carried out by the enzyme tafazzin. A mutated tafazzin gene disrupts this post-synthetic remodeling and causes Barth syndrome (BTHS), an X-linked human disease (PMID: 16973164). BTHS patients seem to lack acyl specificity and consequently, many potential cardiolipin species can exist (PMID: 16226238).

## References
PMID 16678169, PMID 21173190, PMID 22409430, PMID 18238778, PMID 16460752, PMID 24549054, PMID 7772607, PMID 14702039, PMID 17974005